ecoli_k12-draft (kshitijtandon/fisabio-gapseq-workshop): sucrose degradation II (sucrose synthase)
Organism: an organism or community that the file does not name
13 reactions and 7 genes.

- UTP + Glucose-1-phosphate <-> PPi + UDP-glucose in the cytosol. UTP:alpha-D-glucose-1-phosphate uridylyltransferase (EC 2.7.7.64, 2.7.7.9), encoded by NP_415752.1 or NP_416546.1. MetaNetX MNXR100022.
- ATP + D-Fructose -> H+ + ADP + D-fructose-6-phosphate in the cytosol. ATP:D-fructose 6-phosphotransferase (EC 2.7.1.4), encoded by NP_414928.2 or NP_415637.1. KEGG R00760; MetaNetX MNXR106668.
- D-glucose-6-phosphate <-> D-fructose-6-phosphate in the cytosol. D-glucose-6-phosphate aldose-ketose-isomerase (EC 5.3.1.9), encoded by NP_418449.1. KEGG R00771; MetaNetX MNXR106678.
- beta-D-Glucose 6-phosphate <-> D-fructose-6-phosphate in the cytosol. beta-D-Glucose 6-phosphate ketol-isomerase (EC 5.3.1.9), encoded by NP_418449.1.
- Glucose-1-phosphate <-> D-glucose-6-phosphate in the cytosol. alpha-D-Glucose 1-phosphate 1,6-phosphomutase (EC 5.4.2.2, 2.7.5.1), encoded by NP_416552.1. KEGG R08639; MetaNetX MNXR102548.
- D-glucose-6-phosphate <-> beta-D-Glucose 6-phosphate in the cytosol. alpha-D-Glucose 6-phosphate ketol-isomerase (EC 5.3.1.9), encoded by NP_418449.1.
- Glucose-1-phosphate <-> beta-D-Glucose 6-phosphate in the cytosol. alpha-D-glucose 1,6-phosphomutase (EC 5.4.2.2, 2.7.5.1), encoded by NP_416552.1.
- Ribose 1-phosphate <-> ribose-5-phosphate in the cytosol. D-Ribose 1,5-phosphomutase (EC 5.4.2.7, 2.7.5.6), encoded by NP_416552.1 or NP_418800.1. MetaNetX MNXR106810.
- alpha-D-Hexose 1-phosphate <-> alpha-D-Hexose 6-phosphate in the cytosol. alpha-D-Hexose 1-phosphate 1,6-phosphomutase (EC 5.4.2.2, 2.7.5.1), encoded by NP_416552.1. KEGG R03319; MetaNetX MNXR108091.
- ATP + D-Fructose -> H+ + ADP + 6-O-phosphonato-beta-D-fructofuranose in the cytosol. ATP:D-fructose 6-phosphotransferase (EC 2.7.1.4), encoded by NP_414928.2 or NP_415637.1.
- 6-O-phosphonato-alpha-D-glucopyranose <-> 6-O-phosphonato-beta-D-fructofuranose in the cytosol. alpha-D-Glucose 6-phosphate ketol-isomerase (EC 5.3.1.9), encoded by NP_418449.1.
- Ribose 1-phosphate <-> alpha-D-Ribose 5-phosphate in the cytosol. D-Ribose 1,5-phosphomutase (EC 5.4.2.7, 2.7.5.6), encoded by NP_416552.1 or NP_418800.1.
- ATP + FRUCTOSE -> H+ + ADP + 6-O-phosphonato-beta-D-fructofuranose in the cytosol. ATP:D-fructose 6-phosphotransferase (EC 2.7.1.4), encoded by NP_414928.2 or NP_415637.1.